Cardiolipin Biosynthesis CL(14:1(9Z)/15:1(9Z)/16:1(9Z)/25:1(9Z)) (SMP0010104, PW010962)

Organism: Saccharomyces cerevisiae
Category: Metabolite Pathway / Metabolic

Summary:
The biosynthesis of cardiolipin (CL) begins in the endoplasmic reticulum. Glycerone phosphate interacts with an NADPH resulting in the release of NADP and glycerol 3-phosphate. Glycerol 3-phosphate reacts with glycerol-3-phosphate O-acyltransferase resulting in the release of 1-acyl-sn-glycerol 3-phosphate (lysophosphatidic acid or LysoPA). The resulting compound reacts with an acyl-CoA via lysophosphatidate acyltransferase, resulting in the release of a phosphatidic acid (PA or 1,2-diacyl-sn-glycerol 3-phosphate). Phosphatidic acid is transported to the mitochondrial outer membrane. Once in, it gets transported into the mitochondrial inner membrane. The phosphatidic acid reacts with cytidine triphosphate through a phosphatidate cytidyltransferase resulting in the release of a CDP-diacylglycerol (CDP-DG). The resulting compound reacts with a glycerol 3-phosphate through a CDP-diacylglycerol-glycerol-3-phosphate 3-phosphatidyltransferase resulting in the release of cytidine monophosphate and phosphatidylglycerophosphate (PGP). PGP reacts with phosphatidylglycerophosphatase GEP4 resulting in the release of phosphatidylglycerol (PG). PG reacts with a CDP-DG through a cardiolipin synthase resulting in the release of CL and cytidine monophosphate. Cardiolipin remodelling begins with the removal of an acyl chain to form 1-monolysocardiolipin (1-MLCL) via the lipase Cld1p. This is followed by the enzyme Taz1p transferring an acyl chain from a phospholipid (e.g. phosphatidylcholine) to reform cardiolipin.

Steps:
1. Hydrogen Ion + Glycerone phosphate + NADPH => NADP + Glycerol 3-phosphate
2. (2E)-Hexadecenoyl-CoA + Glycerol 3-phosphate => Coenzyme A + 1-palmitoylglycerol 3-phosphate; enzyme: Glycerol-3-phosphate O-acyltransferase (GPT2, SCT1)
3. Palmityl-CoA + 1-palmitoylglycerol 3-phosphate => Coenzyme A + PA(14:1(9Z)/15:1(9Z)); enzyme: oleoyl-CoA: lysophosphatidate acyltransferase (LOA1, ALE1, TGL4, SLC1, TGL5)
4. Transport: PA(14:1(9Z)/15:1(9Z)) [Mitochondrial Outer Membrane] => PA(14:1(9Z)/15:1(9Z)) [Inner Membrane]; transporter: Ups1/Mdm35p heterodimer (UPS1, MDM35)
5. Transport: PA(14:1(9Z)/15:1(9Z)) [Endoplasmic Reticulum] => PA(14:1(9Z)/15:1(9Z)) [Mitochondrial Outer Membrane]; transporter: ERMES COMPLEX (MMM1, MDM12, MDM10, MDM34)
6. Cytidine triphosphate + PA(14:1(9Z)/15:1(9Z)) + Hydrogen Ion => Pyrophosphate + CDP-DG(14:1(9Z)/15:1(9Z)); enzyme: Phosphatidate cytidylyltransferase (CDS1, TAM41); EC 2.7.7.41
7. Glycerol 3-phosphate + CDP-DG(14:1(9Z)/15:1(9Z)) => Cytidine monophosphate + PGP(16:0/16:0) + Hydrogen Ion; enzyme: CDP-diacylglycerol--glycerol-3-phosphate 3-phosphatidyltransferase (PGS1); EC 2.7.8.5
8. Water + PGP(16:0/16:0) => PG(16:0/16:0) + Phosphate; enzyme: Phosphatidylglycerophosphatase GEP4, mitochondrial (GEP4); EC 3.1.3.27
9. PG(16:0/16:0) + CDP-DG(16:1(9Z)/25:1(9Z)) => Cytidine monophosphate + CL(14:1(9Z)/15:1(9Z)/16:1(9Z)/25:1(9Z)) + Hydrogen Ion; enzyme: Cardiolipin synthase (CMP-forming) (CRD1); EC 2.7.8.41
10. CL(14:1(9Z)/15:1(9Z)/16:1(9Z)/25:1(9Z)) => CL(14:1(9Z)/15:1(9Z)/16:1(9Z)/25:1(9Z)) (the change is not specified)
11. CL(14:1(9Z)/15:1(9Z)/16:1(9Z)/25:1(9Z)) => 1-MLCL(0:0/14:1(9Z)/15:1(9Z)/16:1(9Z)); enzyme: lipase Cldp1 (CENPK1137D_3078)
12. 1-MLCL(0:0/14:1(9Z)/15:1(9Z)/16:1(9Z)) => 2-MLCL(14:1(9Z)/15:1(9Z)/16:1(9Z)/0:0)
13. 2-MLCL(14:1(9Z)/15:1(9Z)/16:1(9Z)/0:0) => 2-MLCL(14:1(9Z)/15:1(9Z)/16:1(9Z)/0:0) (the change is not specified)
14. 2-MLCL(14:1(9Z)/15:1(9Z)/16:1(9Z)/0:0) => CL(14:1(9Z)/15:1(9Z)/16:1(9Z)/25:1(9Z)); enzyme: transacylase Taz1p (CENPK1137D_1833)

Proteins:
Glycerol-3-phosphate O-acyltransferase 2 (GPT2, P36148); Glycerol-3-phosphate O-acyltransferase 1 (SCT1, P32784); acyl-CoA:lyso-phospholipid acyltransferase (ALE1, Q08548); Probable 1-acyl-sn-glycerol-3-phosphate acyltransferase (SLC1, P33333); Lipase 4 (TGL4, P36165); Lysophosphatidic acid:oleoyl-CoA acyltransferase 1 (LOA1, Q06508); Lipase 5 (TGL5, Q12043); CDP-diacylglycerol--glycerol-3-phosphate 3-phosphatidyltransferase (PGS1, P25578); Phosphatidate cytidylyltransferase, mitochondrial (TAM41, P53230); Phosphatidylglycerophosphatase GEP4, mitochondrial (GEP4, P38812); Protein UPS1, mitochondrial (UPS1, Q05776); Mitochondrial distribution and morphology protein 34 (MDM34, P53083); Phosphatidate cytidylyltransferase (CDS1, P38221); Mitochondrial distribution and morphology protein 35 (MDM35, O60200); Maintenance of mitochondrial morphology protein 1 (MMM1, P41800); Mitochondrial distribution and morphology protein 10 (MDM10, P18409); Mitochondrial distribution and morphology protein 12 (MDM12, Q92328); Cardiolipin synthase (CMP-forming) (CRD1, Q07560); lipase Cldp1 (CENPK1137D_3078, N1P9W4); transacylase Taz1p (CENPK1137D_1833, N1NWI7)

Metabolites:
(2E)-Hexadecenoyl-CoA; 1-MLCL(0:0/14:1(9Z)/15:1(9Z)/16:1(9Z)); 1-palmitoylglycerol 3-phosphate; 2-MLCL(14:1(9Z)/15:1(9Z)/16:1(9Z)/0:0); CDP-DG(14:1(9Z)/15:1(9Z)); CDP-DG(16:1(9Z)/25:1(9Z)); CL(14:1(9Z)/15:1(9Z)/16:1(9Z)/25:1(9Z)); Coenzyme A; Cytidine monophosphate; Cytidine triphosphate; Glycerol 3-phosphate; Glycerone phosphate; Hydrogen Ion; NADP; NADPH; PA(14:1(9Z)/15:1(9Z)); PG(16:0/16:0); PGP(16:0/16:0); Palmityl-CoA; Phosphate; Pyrophosphate; Water

References:
PMID 8196651, PMID 7961476, PMID 15210723, PMID 7476212, PMID 8789261, PMID 9169874, PMID 11544256, PMID 8196765, PMID 24374639, PMID 7608137, PMID 1332308, PMID 8972579, PMID 8203164